A KEGG organism pathway
Organism: Alkalicella caledoniensis (Prokaryotes > Bacteria > Clostridia > Alkalicella)
Genes are placed on KEGG's reference pathway by orthology. The organism may not use every step.

Reaction sequence 1:
1) L-Aspartate => 4-Phospho-L-aspartate. ATP + L-Aspartate <=> ADP + 4-Phospho-L-aspartate (R00480, EC 2.7.2.4). Catalysed by aspartate kinase: HYG86_01035, dapG (HYG86_17695).
2) 4-Phospho-L-aspartate => L-Aspartate 4-semialdehyde. L-Aspartate 4-semialdehyde + Orthophosphate + NADP+ <=> 4-Phospho-L-aspartate + NADPH + H+ (R02291, EC 1.2.1.11). Catalysed by aspartate-semialdehyde dehydrogenase: HYG86_01025, HYG86_17690.
3) L-Aspartate 4-semialdehyde => (2S,4S)-4-Hydroxy-2,3,4,5-tetrahydrodipicolinate. L-Aspartate 4-semialdehyde + Pyruvate <=> (2S,4S)-4-Hydroxy-2,3,4,5-tetrahydrodipicolinate + H2O (R10147, EC 4.3.3.7). Catalysed by 4-hydroxy-tetrahydrodipicolinate synthase: HYG86_01020, dapA (HYG86_17700).
4) (2S,4S)-4-Hydroxy-2,3,4,5-tetrahydrodipicolinate => 2,3,4,5-Tetrahydrodipicolinate. 2,3,4,5-Tetrahydrodipicolinate + NAD+ + H2O <=> (2S,4S)-4-Hydroxy-2,3,4,5-tetrahydrodipicolinate + NADH + H+ (R04198, EC 1.17.1.8). Catalysed by 4-hydroxy-tetrahydrodipicolinate reductase: HYG86_01015. Alternatively: 2,3,4,5-Tetrahydrodipicolinate + NADP+ + H2O <=> (2S,4S)-4-Hydroxy-2,3,4,5-tetrahydrodipicolinate + NADPH + H+ (R04199, EC 1.17.1.8). Catalysed by 4-hydroxy-tetrahydrodipicolinate reductase: HYG86_01015.
5) 2,3,4,5-Tetrahydrodipicolinate => LL-2,6-Diaminoheptanedioate. LL-2,6-Diaminoheptanedioate + 2-Oxoglutarate <=> 2,3,4,5-Tetrahydrodipicolinate + L-Glutamate + H2O (R07613, EC 2.6.1.83). Catalysed by LL-diaminopimelate aminotransferase: HYG86_06870.
6) LL-2,6-Diaminoheptanedioate <=> meso-2,6-Diaminoheptanedioate (R02735, EC 5.1.1.7). Catalysed by diaminopimelate epimerase: HYG86_01030, HYG86_06875.
7) meso-2,6-Diaminoheptanedioate => L-Lysine. meso-2,6-Diaminoheptanedioate <=> L-Lysine + CO2 (R00451, EC 4.1.1.20). Catalysed by diaminopimelate decarboxylase: lysA (HYG86_07560).

Reaction sequence 2 (genes listed for only part of it):
1) Glycerone phosphate <=> D-Glyceraldehyde 3-phosphate. D-Glyceraldehyde 3-phosphate <=> Glycerone phosphate (R01015, EC 5.3.1.1). Catalysed by triosephosphate isomerase (TIM): HYG86_06185.
2) D-Glyceraldehyde 3-phosphate <=> 3-Phospho-D-glyceroyl phosphate. D-Glyceraldehyde 3-phosphate + Orthophosphate + NAD+ <=> 3-Phospho-D-glyceroyl phosphate + NADH + H+ (R01061, EC 1.2.1.12, 1.2.1.59). Catalysed by glyceraldehyde 3-phosphate dehydrogenase (phosphorylating): gap (HYG86_06195); glyceraldehyde-3-phosphate dehydrogenase (NAD(P)+) (phosphorylating): HYG86_10960. Alternatively: D-Glyceraldehyde 3-phosphate + Orthophosphate + NADP+ <=> 3-Phospho-D-glyceroyl phosphate + NADPH + H+ (R01063, EC 1.2.1.59). Catalysed by glyceraldehyde-3-phosphate dehydrogenase (NAD(P)+) (phosphorylating): HYG86_10960.
3) 3-Phospho-D-glyceroyl phosphate <=> 3-Phospho-D-glycerate. Reaction R01512. No gene is listed for this step.
4) 3-Phospho-D-glycerate <=> 2-Phospho-D-glycerate. 2-Phospho-D-glycerate <=> 3-Phospho-D-glycerate (R01518, EC 5.4.2.11, 5.4.2.12). Catalysed by 2,3-bisphosphoglycerate-dependent phosphoglycerate mutase: HYG86_07370; 2,3-bisphosphoglycerate-independent phosphoglycerate mutase: HYG86_06180.
5) 2-Phospho-D-glycerate <=> Phosphoenolpyruvate. 2-Phospho-D-glycerate <=> Phosphoenolpyruvate + H2O (R00658, EC 4.2.1.11). Catalysed by enolase 1/2/3: eno (HYG86_06175).
6) Phosphoenolpyruvate => Pyruvate. ATP + Pyruvate <=> ADP + Phosphoenolpyruvate (R00200, EC 2.7.1.40). Catalysed by pyruvate kinase: pyk (HYG86_13150).

Reaction sequence 3:
1) D-Fructose 6-phosphate + D-Glyceraldehyde 3-phosphate <=> D-Erythrose 4-phosphate + D-Xylulose 5-phosphate (R01067, EC 2.2.1.1). Catalysed by transketolase: HYG86_06520, HYG86_06525, HYG86_14215, HYG86_14220.
2) D-Erythrose 4-phosphate + D-Fructose 6-phosphate <=> Sedoheptulose 7-phosphate + D-Glyceraldehyde 3-phosphate. Sedoheptulose 7-phosphate + D-Glyceraldehyde 3-phosphate <=> D-Erythrose 4-phosphate + D-Fructose 6-phosphate (R08575, EC 2.2.1.2). Catalysed by transaldolase: fsa (HYG86_10345).
3) Sedoheptulose 7-phosphate + D-Glyceraldehyde 3-phosphate <=> D-Ribose 5-phosphate + D-Xylulose 5-phosphate (R01641, EC 2.2.1.1). Catalysed by transketolase: HYG86_06520, HYG86_06525, HYG86_14215, HYG86_14220.
4) D-Xylulose 5-phosphate <=> D-Ribulose 5-phosphate. D-Ribulose 5-phosphate <=> D-Xylulose 5-phosphate (R01529, EC 5.1.3.1). Catalysed by ribulose-phosphate 3-epimerase: HYG86_17020.
5) D-Ribulose 5-phosphate <=> D-Ribose 5-phosphate. D-Ribose 5-phosphate <=> D-Ribulose 5-phosphate (R01056, EC 5.3.1.6). Catalysed by ribose 5-phosphate isomerase B: rpiB (HYG86_10490).

Reaction sequence 4:
1) L-Serine => O-Acetyl-L-serine. L-Serine + Acetyl-CoA <=> O-Acetyl-L-serine + CoA (R00586, EC 2.3.1.30). Catalysed by serine O-acetyltransferase: cysE (HYG86_08440).
2) O-Acetyl-L-serine + Hydrogen sulfide => L-Cysteine. O-Acetyl-L-serine + Hydrogen sulfide <=> L-Cysteine + Acetate (R00897, EC 2.5.1.47). Catalysed by cysteine synthase: HYG86_02775, cysK (HYG86_16685).

Reaction sequence 5 (genes listed for only part of it):
1) Phosphoenolpyruvate + D-Erythrose 4-phosphate => 2-Dehydro-3-deoxy-D-arabino-heptonate 7-phosphate. Phosphoenolpyruvate + D-Erythrose 4-phosphate + H2O <=> 2-Dehydro-3-deoxy-D-arabino-heptonate 7-phosphate + Orthophosphate (R01826, EC 2.5.1.54). Catalysed by 3-deoxy-7-phosphoheptulonate synthase: aroF (HYG86_01530).
2) 2-Dehydro-3-deoxy-D-arabino-heptonate 7-phosphate => 3-Dehydroquinate. 2-Dehydro-3-deoxy-D-arabino-heptonate 7-phosphate <=> 3-Dehydroquinate + Orthophosphate (R03083, EC 4.2.3.4). Catalysed by 3-dehydroquinate synthase: HYG86_16900.
3) 3-Dehydroquinate => 3-Dehydroshikimate. 3-Dehydroquinate <=> 3-Dehydroshikimate + H2O (R03084, EC 4.2.1.10). Catalysed by 3-dehydroquinate dehydratase II: aroQ (HYG86_15860).
4) 3-Dehydroshikimate => Shikimate. Reaction R02413. No gene is listed for this step.
5) Shikimate => Shikimate 3-phosphate. ATP + Shikimate <=> ADP + Shikimate 3-phosphate (R02412, EC 2.7.1.71). Catalysed by shikimate kinase: HYG86_15655.
6) Shikimate 3-phosphate => 5-O-(1-Carboxyvinyl)-3-phosphoshikimate. Phosphoenolpyruvate + Shikimate 3-phosphate <=> Orthophosphate + 5-O-(1-Carboxyvinyl)-3-phosphoshikimate (R03460, EC 2.5.1.19). Catalysed by 3-phosphoshikimate 1-carboxyvinyltransferase: aroA (HYG86_16905).
7) 5-O-(1-Carboxyvinyl)-3-phosphoshikimate => Chorismate. 5-O-(1-Carboxyvinyl)-3-phosphoshikimate <=> Chorismate + Orthophosphate (R01714, EC 4.2.3.5). Catalysed by chorismate synthase: aroC (HYG86_16895).

Reaction sequence 6 (genes listed for only part of it):
1) L-Methionine => S-Adenosyl-L-methionine. Orthophosphate + Diphosphate + S-Adenosyl-L-methionine <=> ATP + L-Methionine + H2O (R00177, EC 2.5.1.6). Catalysed by S-adenosylmethionine synthetase: HYG86_00480, HYG86_04735, HYG86_06725.
2) S-Adenosyl-L-methionine <=> S-Adenosyl-L-homocysteine (R10404, EC 2.1.1.-). Catalysed by putative AdoMet-dependent methyltransferase: HYG86_02790.
3) S-Adenosyl-L-homocysteine => S-Ribosyl-L-homocysteine. S-Adenosyl-L-homocysteine + H2O <=> S-Ribosyl-L-homocysteine + Adenine (R00194, EC 3.2.2.9). Catalysed by adenosylhomocysteine nucleosidase: HYG86_05915, HYG86_06990.
4) S-Ribosyl-L-homocysteine => L-Homocysteine. S-Ribosyl-L-homocysteine <=> (S)-4,5-Dihydroxypentane-2,3-dione + L-Homocysteine (R01291, EC 4.4.1.21). Catalysed by S-ribosylhomocysteine lyase: HYG86_02785, HYG86_16600.
5) L-Homocysteine => L-Cystathionine. Reaction R10305. No gene is listed for this step.
6) L-Cystathionine => L-Cysteine. L-Cystathionine + H2O <=> L-Cysteine + Ammonia + 2-Oxobutanoate (R01001, EC 4.4.1.1). Catalysed by cystathionine gamma-lyase / homocysteine desulfhydrase: HYG86_02780.

Reaction sequence 7 (genes listed for only part of it):
1) D-Ribulose 5-phosphate + Formaldehyde <=> D-arabino-Hex-3-ulose 6-phosphate. Reaction R05338. No gene is listed for this step.
2) D-arabino-Hex-3-ulose 6-phosphate <=> D-Fructose 6-phosphate. Reaction R05339. No gene is listed for this step.
3) D-Fructose 6-phosphate <=> D-Fructose 1,6-bisphosphate. ATP + D-Fructose 6-phosphate <=> ADP + D-Fructose 1,6-bisphosphate (R00756, EC 2.7.1.11). Catalysed by 6-phosphofructokinase 1: pfkA (HYG86_13145).
4) D-Fructose 1,6-bisphosphate <=> D-Glyceraldehyde 3-phosphate. D-Fructose 1,6-bisphosphate <=> Glycerone phosphate + D-Glyceraldehyde 3-phosphate (R01068, EC 4.1.2.13). Catalysed by fructose-bisphosphate aldolase, class II: fba (HYG86_07890).

Further reactions:
- 2,3,4,5-Tetrahydrodipicolinate => N-Acetyl-L-2-amino-6-oxopimelate. 2,3,4,5-Tetrahydrodipicolinate + Acetyl-CoA + H2O <=> N-Acetyl-L-2-amino-6-oxopimelate + CoA (R04364, EC 2.3.1.89). Catalysed by tetrahydrodipicolinate N-acetyltransferase: dapD (HYG86_01010).
- N-Succinyl-2-L-amino-6-oxoheptanedioate => N-Succinyl-LL-2,6-diaminoheptanedioate. N-Succinyl-LL-2,6-diaminoheptanedioate + 2-Oxoglutarate <=> N-Succinyl-2-L-amino-6-oxoheptanedioate + L-Glutamate (R04475, EC 2.6.1.17). Catalysed by acetylornithine/N-succinyldiaminopimelate aminotransferase: HYG86_01005.
- L-Cystathionine => L-Homocysteine. L-Cystathionine + H2O <=> L-Homocysteine + Ammonia + Pyruvate (R01286, EC 4.4.1.13). Catalysed by cysteine-S-conjugate beta-lyase: HYG86_05855, HYG86_14145, HYG86_15415.
- N-Acetyl-L-glutamate 5-semialdehyde => N-Acetylornithine. N-Acetylornithine + 2-Oxoglutarate <=> N-Acetyl-L-glutamate 5-semialdehyde + L-Glutamate (R02283, EC 2.6.1.11). Catalysed by acetylornithine/N-succinyldiaminopimelate aminotransferase: HYG86_01005.
- L-Threonine => 2-Oxobutanoate. L-Threonine <=> 2-Oxobutanoate + Ammonia (R00996, EC 4.3.1.19). Catalysed by threonine dehydratase: HYG86_08875.
- Carbamoyl phosphate + L-Ornithine => L-Citrulline. Carbamoyl phosphate + L-Ornithine <=> Orthophosphate + L-Citrulline (R01398, EC 2.1.3.3). Catalysed by ornithine carbamoyltransferase: argF (HYG86_08030).
- L-Arginine => L-Ornithine + Urea. L-Arginine + H2O <=> L-Ornithine + Urea (R00551, EC 3.5.3.1). Catalysed by arginase: rocF (HYG86_08040).
- (R)-2-Methylmalate => 2-Methylmaleate. (R)-2-Methylmalate <=> 2-Methylmaleate + H2O (R03896, EC 4.2.1.35). Catalysed by 3-isopropylmalate/(R)-2-methylmalate dehydratase large subunit: HYG86_14505; 3-isopropylmalate/(R)-2-methylmalate dehydratase small subunit: HYG86_14510.
- 2-Methylmaleate => D-erythro-3-Methylmalate. 2-Methylmaleate + H2O <=> D-erythro-3-Methylmalate (R03898, EC 4.2.1.35). Catalysed by 3-isopropylmalate/(R)-2-methylmalate dehydratase large subunit: HYG86_14505; 3-isopropylmalate/(R)-2-methylmalate dehydratase small subunit: HYG86_14510.
- O-Phospho-L-serine => L-Serine. O-Phospho-L-serine + H2O <=> L-Serine + Orthophosphate (R00582, EC 3.1.3.3). Catalysed by phosphoserine phosphatase: HYG86_05955; phosphoserine phosphatase: HYG86_15815.
- Chorismate <=> Prephenate (R01715, EC 5.4.99.5). Catalysed by chorismate mutase: aroH (HYG86_01535).
- D-Ribose 5-phosphate => 5-Phospho-alpha-D-ribose 1-diphosphate. ATP + D-Ribose 5-phosphate <=> AMP + 5-Phospho-alpha-D-ribose 1-diphosphate (R01049, EC 2.7.6.1). Catalysed by ribose-phosphate pyrophosphokinase: HYG86_03105, HYG86_08860.
- L-Histidinol phosphate => L-Histidinol. L-Histidinol phosphate + H2O <=> L-Histidinol + Orthophosphate (R03013, EC 3.1.3.15). Catalysed by histidinol-phosphatase (PHP family): HYG86_12700.
- alpha-Isopropylmalate => (2R,3S)-3-Isopropylmalate. (2R,3S)-3-Isopropylmalate <=> alpha-Isopropylmalate (R10170, EC 4.2.1.33). Catalysed by 3-isopropylmalate/(R)-2-methylmalate dehydratase large subunit: HYG86_14505; 3-isopropylmalate/(R)-2-methylmalate dehydratase small subunit: HYG86_14510.
- L-Aspartate => L-Asparagine. ATP + L-Aspartate + Ammonia <=> AMP + Diphosphate + L-Asparagine (R00483, EC 6.3.1.1). Catalysed by aspartate--ammonia ligase: HYG86_03790.
- L-Aspartate => L-Asparagine. ATP + L-Aspartate + L-Glutamine + H2O <=> AMP + Diphosphate + L-Asparagine + L-Glutamate (R00578, EC 6.3.5.4). Catalysed by asparagine synthase (glutamine-hydrolysing): asnB (HYG86_07195), asnB (HYG86_13660).
- L-Glutamate => L-Glutamine. ATP + L-Glutamate + Ammonia <=> ADP + Orthophosphate + L-Glutamine (R00253, EC 6.3.1.2). Catalysed by glutamine synthetase: HYG86_07190, glnA (HYG86_17775).
- L-Glutamine => L-Glutamate. 2 L-Glutamate + NADP+ <=> L-Glutamine + 2-Oxoglutarate + NADPH + H+ (R00114, EC 1.4.1.13). Catalysed by glutamate synthase (NADPH) small chain: HYG86_11670, gltA (HYG86_15950).
- L-Threonine <=> Glycine. L-Threonine <=> Glycine + Acetaldehyde (R00751, EC 4.1.2.48). Catalysed by threonine aldolase: ltaE (HYG86_13070), HYG86_15070.
- Glycine <=> L-Serine. 5,10-Methylenetetrahydrofolate + Glycine + H2O <=> Tetrahydrofolate + L-Serine (R00945, EC 2.1.2.1). Catalysed by glycine hydroxymethyltransferase: HYG86_10500.
- L-Serine => Pyruvate. L-Serine <=> Pyruvate + Ammonia (R00220, EC 4.3.1.17, 4.3.1.19). Catalysed by L-serine dehydratase: HYG86_14500, sdaAB (HYG86_17070), sdaAA (HYG86_17075); threonine dehydratase: HYG86_08875.
- O-Phospho-L-serine => L-Cysteine. O-Phospho-L-serine + Hydrogen sulfide <=> L-Cysteine + Orthophosphate (R07274, EC 2.5.1.47). Catalysed by cysteine synthase: HYG86_02775, cysK.

This pathway is Biosynthesis of amino acids - Alkalicella caledoniensis.
KEGG pathway acae01230
Class: Pathway map

Modules complete in this genome:
- Lysine biosynthesis, DAP aminotransferase pathway, aspartate => lysine (M00527)
- Cysteine biosynthesis, serine => cysteine (M00021)
- Glycolysis, core module involving three-carbon compounds (M00002)
- PRPP biosynthesis, ribose-5P => PRPP (M00005)
- Pentose phosphate pathway, non-oxidative phase, fructose-6P => ribose-5P (M00007)
